28116.0 (lanl/friendlyNets): L-methionine biosynthesis I
Organism: Bacteroides ovatus
3 reactions.
The model file names no subsystems; reactions are grouped by the subsystem or pathway that their identifiers have in BiGG, VMH, KEGG or MetaCyc, so a group may be only a fragment of its pathway.

1. rxn42332_c0
   (2R)-2-azaniumyl-4-{[(2R)-2-azaniumyl-2-carboxylatoethyl]sulfanyl}butanoate => Homocysteine + Dehydroalanine  (cytosol)

2. rxn41492_c0
   Dehydroalanine => 2-iminiopropanoate  (cytosol)

3. rxn44493_c0
   H2O + 2-iminiopropanoate => NH3 + Pyruvate  (cytosol)